Methionine Biosynthesis in Nocardia farcinica IFM 10152
Subsystem of Nocardia_farcinica_IFM_10152_SEED_model (yw595/SEED), a genome-scale metabolic model of Nocardia farcinica IFM 10152. It holds 17 reactions and 15 genes.

- NAD + 5-Methyltetrahydrofolate <=> NADH + H+ + 5-10-Methylenetetrahydrofolate in the cytosol. 5-methyltetrahydrofolate:NAD+ oxidoreductase (EC 1.5.1.20), encoded by peg.1754.
- NADP + 5-Methyltetrahydrofolate <=> NADPH + H+ + 5-10-Methylenetetrahydrofolate in the cytosol. 5-methyltetrahydrofolate:NADP+ oxidoreductase (EC 1.5.1.20), encoded by peg.1754.
- NADP + L-Homoserine <=> NADPH + H+ + L-Aspartate4-semialdehyde in the cytosol. L-Homoserine:NADP+ oxidoreductase (EC 1.1.1.3), encoded by peg.1084.
- H2S + O-Acetyl-L-serine => Acetate + H+ + L-Cysteine in the cytosol. O3-Acetyl-L-serine acetate-lyase (adding hydrogen sulfide) (EC 2.5.1.65), encoded by (peg.1125) or (peg.4680) or (peg.2526) or (peg.4948).
- H2S2O3 + O-Acetyl-L-homoserine + trdrd <=> Acetate + Sulfite + Homocysteine + trdox in the cytosol. O-Acetyl-L-homoserine acetate-lyase (adding methanethiol) (EC 2.5.1.49), encoded by peg.3509.
- L-Cysteine + O-Acetyl-L-homoserine <=> Acetate + Cystathionine in the cytosol. O-Acetyl-L-homoserine succinate-lyase (adding cysteine) (EC 2.5.1.49), encoded by peg.4641.
- H2S2O3 + O-Acetyl-L-serine + trdrd <=> Acetate + Sulfite + L-Cysteine + trdox in the cytosol. cysteine synthase (Thiosulfate) (EC 4.2.99.8), encoded by (peg.1125) or (peg.4680).
- Succinate + Cystathionine <=> L-Cysteine + O-Succinyl-L-homoserine in the cytosol. O-Succinyl-L-homoserine succinate-lyase (adding cysteine) (EC 4.2.99.9), encoded by peg.4641.
- H2O + O-Succinyl-L-homoserine => NH3 + Succinate + H+ + 2-Oxobutyrate in the cytosol. O-Succinyl-L-homoserine succinate-lyase (adding cysteine) (EC 2.5.1.48), encoded by peg.4641.
- L-Serine + Homocysteine <=> H2O + Cystathionine in the cytosol. L-Serine hydro-lyase (adding homocysteine) (EC 4.2.1.22), encoded by peg.4646.
- Homocysteine + 5-Methyltetrahydropteroyltri-L-glutamate <=> L-Methionine + Tetrahydropteroyltri-L-glutamate in the cytosol. 5-Methyltetrahydropteroyltri-L-glutamate:L-homocysteine (EC 2.1.1.14), encoded by peg.5023.
- H2O + ATP + L-Methionine => Phosphate + PPi + S-Adenosyl-L-methionine in the cytosol. ATP:L-methione S-adenosyltransferase (EC 2.5.1.6), encoded by peg.3526.
- Homocysteine + 5-Methyltetrahydrofolate <=> L-Methionine + Tetrahydrofolate in the cytosol. 5-Methyltetrahydrofolate:L-homocysteine S-methyltransferase (EC 2.1.1.14), encoded by peg.3125.
- H2O + S-Adenosyl-homocysteine <=> Homocysteine + Adenosine in the cytosol. S-Adenosyl-L-homocysteine hydrolase (EC 3.3.1.1), encoded by peg.4438.
- ATP + L-Homoserine <=> ADP + O-Phospho-L-homoserine in the cytosol. ATP:L-homoserine O-phosphotransferase (EC 2.7.1.39), encoded by peg.1086.
- Acetyl-CoA + L-Homoserine => CoA + O-Acetyl-L-homoserine in the cytosol. Acetyl-CoA:L-homoserine O-acetyltransferase (EC 2.3.1.31), encoded by peg.960.
- H2S + O-Acetyl-L-homoserine => Acetate + H+ + Homocysteine in the cytosol. O-Acetyl-L-homoserine acetate-lyase (adding methanethiol) (EC 2.5.1.49), encoded by peg.3509.